Pathway: Nucleotide metabolism - Sellimonas catena
KEGG pathway scaz01232
Organism: Sellimonas catena (Prokaryotes > Bacteria > Clostridia > Sellimonas)
Projected from a reference pathway through KEGG orthologs, so not all of it need apply to this organism.
Only part of this genome's gene assignments is listed here.
Class: Pathway map

Guanine ribonucleotide biosynthesis, IMP => GDP,GTP (module M00050, partly present):
1) IMP => Xanthosine 5'-phosphate. IMP + NAD+ + H2O <=> Xanthosine 5'-phosphate + NADH + H+ (R01130, EC 1.1.1.205). Catalysed by IMP dehydrogenase: guaB (ACI3DN_14995).
2) Xanthosine 5'-phosphate => GMP. ATP + Xanthosine 5'-phosphate + Ammonia <=> AMP + Diphosphate + GMP (R01230, EC 6.3.5.2). Catalysed by GMP synthase (glutamine-hydrolysing): guaA (ACI3DN_03455). Alternatively: ATP + Xanthosine 5'-phosphate + L-Glutamine + H2O <=> AMP + Diphosphate + GMP + L-Glutamate (R01231, EC 6.3.5.2). Catalysed by GMP synthase (glutamine-hydrolysing): guaA.
3) GMP <=> GDP. ATP + GMP <=> ADP + GDP (R00332, EC 2.7.4.8). Catalysed by guanylate kinase: gmk (ACI3DN_15555).
4) GDP <=> GTP. Reaction R00330.

Pyrimidine ribonucleotide biosynthesis, UMP => UDP/UTP,CDP/CTP (module M00052, partly present):
1) UMP <=> UDP. ATP + UMP <=> ADP + UDP (R00158, EC 2.7.4.22). Catalysed by uridylate kinase: pyrH (ACI3DN_14235).
2) UDP <=> UTP. Reaction R00156.
3) UTP => CTP. ATP + UTP + Ammonia <=> ADP + Orthophosphate + CTP (R00571, EC 6.3.4.2). Catalysed by CTP synthase: ACI3DN_00685. Alternatively: ATP + UTP + L-Glutamine + H2O <=> ADP + Orthophosphate + CTP + L-Glutamate (R00573, EC 6.3.4.2). Catalysed by CTP synthase: ACI3DN_00685.
4) CTP <=> CDP. Reaction R00570.

Adenine ribonucleotide biosynthesis, IMP => ADP,ATP (module M00049, partly present):
1) IMP => N6-(1,2-Dicarboxyethyl)-AMP. GTP + IMP + L-Aspartate <=> GDP + Orthophosphate + N6-(1,2-Dicarboxyethyl)-AMP (R01135, EC 6.3.4.4). Catalysed by adenylosuccinate synthase: ACI3DN_15445.
2) N6-(1,2-Dicarboxyethyl)-AMP => AMP. N6-(1,2-Dicarboxyethyl)-AMP <=> Fumarate + AMP (R01083, EC 4.3.2.2). Catalysed by adenylosuccinate lyase: purB (ACI3DN_14140).
3) AMP <=> ADP. Reaction R00127 or R00333.
4) ADP <=> ATP. Reaction R00331.

Further reactions:
dUMP => dTMP. dUMP + 5,10-Methylenetetrahydrofolate <=> Dihydrofolate + dTMP (R02101, EC 2.1.1.45). Catalysed by thymidylate synthase: thyA (ACI3DN_12225).
Adenosine => Inosine. Adenosine + H2O <=> Inosine + Ammonia (R01560, EC 3.5.4.4). Catalysed by adenosine deaminase: add (ACI3DN_03475); purine-nucleoside/S-methyl-5'-thioadenosine phosphorylase / adenosine deaminase: pgeF (ACI3DN_13905).
Inosine <=> Hypoxanthine. Inosine + Orthophosphate <=> Hypoxanthine + alpha-D-Ribose 1-phosphate (R01863, EC 2.4.2.1). Catalysed by purine-nucleoside/S-methyl-5'-thioadenosine phosphorylase / adenosine deaminase: pgeF.
Guanosine <=> Guanine. Guanosine + Orthophosphate <=> Guanine + alpha-D-Ribose 1-phosphate (R02147, EC 2.4.2.1). Catalysed by purine-nucleoside/S-methyl-5'-thioadenosine phosphorylase / adenosine deaminase: pgeF.
Hypoxanthine => IMP. IMP + Diphosphate <=> Hypoxanthine + 5-Phospho-alpha-D-ribose 1-diphosphate (R01132, EC 2.4.2.8). Catalysed by hypoxanthine phosphoribosyltransferase: hpt (ACI3DN_06700).
dGTP => Deoxyguanosine. dGTP + H2O <=> Deoxyguanosine + Triphosphate (R01856, EC 3.1.5.1). Catalysed by dGTPase: ACI3DN_04810.
Guanine => GMP. GMP + Diphosphate <=> Guanine + 5-Phospho-alpha-D-ribose 1-diphosphate (R01229, EC 2.4.2.8). Catalysed by hypoxanthine phosphoribosyltransferase: hpt.
dGMP <=> dGDP. ATP + dGMP <=> ADP + dGDP (R02090, EC 2.7.4.8). Catalysed by guanylate kinase: gmk.
Uracil => UMP. UMP + Diphosphate <=> Uracil + 5-Phospho-alpha-D-ribose 1-diphosphate (R00966, EC 2.4.2.9). Catalysed by uracil phosphoribosyltransferase: upp (ACI3DN_05135).
Uridine <=> Uracil. Uridine + Orthophosphate <=> Uracil + alpha-D-Ribose 1-phosphate (R01876, EC 2.4.2.3). Catalysed by uridine phosphorylase: udp (ACI3DN_03525).
CMP <=> CDP. ATP + CMP <=> ADP + CDP (R00512, EC 2.7.4.25). Catalysed by CMP/dCMP kinase: cmk (ACI3DN_17585).
dCMP <=> dCDP. ATP + dCMP <=> ADP + dCDP (R01665, EC 2.7.4.25). Catalysed by CMP/dCMP kinase: cmk.
Adenosine <=> Adenine. Adenosine + Orthophosphate <=> Adenine + alpha-D-Ribose 1-phosphate (R01561, EC 2.4.2.1). Catalysed by purine-nucleoside/S-methyl-5'-thioadenosine phosphorylase / adenosine deaminase: pgeF.
Xanthine => Xanthosine 5'-phosphate. Xanthosine 5'-phosphate + Diphosphate <=> Xanthine + 5-Phospho-alpha-D-ribose 1-diphosphate (R02142, EC 2.4.2.8). Catalysed by hypoxanthine phosphoribosyltransferase: hpt.
XTP => Xanthosine 5'-phosphate. XTP + H2O <=> Xanthosine 5'-phosphate + Diphosphate (R02720, EC 3.6.1.66). Catalysed by XTP/dITP diphosphohydrolase: rdgB (ACI3DN_08330).
dITP => 2'-Deoxyinosine 5'-phosphate. dITP + H2O <=> 2'-Deoxyinosine 5'-phosphate + Diphosphate (R03531, EC 3.6.1.66). Catalysed by XTP/dITP diphosphohydrolase: rdgB.
Deoxyadenosine => Deoxyinosine. Deoxyadenosine + H2O <=> Deoxyinosine + Ammonia (R02556, EC 3.5.4.4). Catalysed by adenosine deaminase: add.
